Pathway: Citrate cycle (TCA cycle) - Cellvibrio sp. PSBB023
KEGG pathway ceb00020
Organism: Cellvibrio sp. PSBB023 (Prokaryotes > Bacteria > other Gammaproteobacteria > Cellvibrio)
The steps and any description are KEGG's general ones. This genome's genes are matched to them by orthology.
Class: Metabolism > Carbohydrate metabolism

Citrate cycle (TCA cycle, Krebs cycle) (module M00009, complete in this genome):
Step 1: Acetyl-CoA + Oxaloacetate <=> Citrate. Citrate + CoA <=> Acetyl-CoA + H2O + Oxaloacetate (R00351, EC 2.3.3.1). Catalysed by citrate synthase: B0D95_03590.
Step 2: Citrate <=> Isocitrate. Citrate <=> cis-Aconitate + H2O (R01325, EC 4.2.1.3). Catalysed by aconitate hydratase 2 / 2-methylisocitrate dehydratase: B0D95_04635. Then: Isocitrate <=> cis-Aconitate + H2O (R01900, EC 4.2.1.3). Catalysed by aconitate hydratase 2 / 2-methylisocitrate dehydratase: B0D95_04635. Alternatively: Citrate <=> Isocitrate (R01324, EC 4.2.1.3). Catalysed by aconitate hydratase 2 / 2-methylisocitrate dehydratase: B0D95_04635.
Step 3: Isocitrate => 2-Oxoglutarate. Isocitrate + NADP+ <=> Oxalosuccinate + NADPH + H+ (R01899, EC 1.1.1.42). Catalysed by isocitrate dehydrogenase: B0D95_08415. Then: Oxalosuccinate <=> 2-Oxoglutarate + CO2 (R00268, EC 1.1.1.42). Catalysed by isocitrate dehydrogenase: B0D95_08415. Alternatively: Isocitrate + NADP+ <=> 2-Oxoglutarate + CO2 + NADPH + H+ (R00267, EC 1.1.1.42). Catalysed by isocitrate dehydrogenase: B0D95_08415.
Step 4: 2-Oxoglutarate + Enzyme N6-(lipoyl)lysine => [Dihydrolipoyllysine-residue succinyltransferase] S-succinyldihydrolipoyllysine. 2-Oxoglutarate + Thiamin diphosphate <=> 3-Carboxy-1-hydroxypropyl-ThPP + CO2 (R00621, EC 1.2.4.2). Catalysed by 2-oxoglutarate dehydrogenase E1 component: B0D95_03615. Then: 3-Carboxy-1-hydroxypropyl-ThPP + Enzyme N6-(lipoyl)lysine <=> [Dihydrolipoyllysine-residue succinyltransferase] S-succinyldihydrolipoyllysine + Thiamin diphosphate (R03316, EC 1.2.4.2). Catalysed by 2-oxoglutarate dehydrogenase E1 component: B0D95_03615. Alternatively: 2-Oxoglutarate + Enzyme N6-(lipoyl)lysine <=> [Dihydrolipoyllysine-residue succinyltransferase] S-succinyldihydrolipoyllysine + CO2 (R01700, EC 1.2.4.2). Catalysed by 2-oxoglutarate dehydrogenase E1 component: B0D95_03615.
Step 5: [Dihydrolipoyllysine-residue succinyltransferase] S-succinyldihydrolipoyllysine <=> Succinyl-CoA + Enzyme N6-(dihydrolipoyl)lysine. Succinyl-CoA + Enzyme N6-(dihydrolipoyl)lysine <=> CoA + [Dihydrolipoyllysine-residue succinyltransferase] S-succinyldihydrolipoyllysine (R02570, EC 2.3.1.61). Catalysed by 2-oxoglutarate dehydrogenase E2 component (dihydrolipoamide succinyltransferase): B0D95_03620.
Step 6: Enzyme N6-(dihydrolipoyl)lysine <=> Enzyme N6-(lipoyl)lysine. Enzyme N6-(dihydrolipoyl)lysine + NAD+ <=> Enzyme N6-(lipoyl)lysine + NADH + H+ (R07618, EC 1.8.1.4). Catalysed by dihydrolipoyl dehydrogenase: B0D95_03625, B0D95_13645.
Step 7: Succinyl-CoA <=> Succinate. ATP + Succinate + CoA <=> ADP + Orthophosphate + Succinyl-CoA (R00405, EC 6.2.1.5). Catalysed by succinyl-CoA synthetase alpha subunit: B0D95_03635; succinyl-CoA synthetase beta subunit: B0D95_03630.
Step 8: Succinate <=> Fumarate. Quinone + Succinate <=> Hydroquinone + Fumarate (R02164, EC 1.3.5.1). Catalysed by succinate dehydrogenase flavoprotein subunit: B0D95_03605; succinate dehydrogenase iron-sulfur subunit: sdhB (B0D95_03610); succinate dehydrogenase cytochrome b subunit: B0D95_03595; succinate dehydrogenase membrane anchor subunit: B0D95_03600.
Step 9: Fumarate <=> (S)-Malate. (S)-Malate <=> Fumarate + H2O (R01082, EC 4.2.1.2). Catalysed by fumarate hydratase, class I: B0D95_08675; fumarate hydratase, class II: aspA (B0D95_03705).
Step 10: (S)-Malate <=> Oxaloacetate. (S)-Malate + NAD+ <=> Oxaloacetate + NADH + H+ (R00342, EC 1.1.1.37). Catalysed by malate dehydrogenase: B0D95_05370.

Pyruvate oxidation, pyruvate => acetyl-CoA (module M00307, complete in this genome):
Step 1: Pyruvate + Thiamin diphosphate => 2-(alpha-Hydroxyethyl)thiamine diphosphate. Pyruvate + Thiamin diphosphate <=> 2-(alpha-Hydroxyethyl)thiamine diphosphate + CO2 (R00014, EC 1.2.4.1). Catalysed by pyruvate dehydrogenase E1 component: B0D95_01790.
Step 2: 2-(alpha-Hydroxyethyl)thiamine diphosphate + Enzyme N6-(lipoyl)lysine <=> [Dihydrolipoyllysine-residue acetyltransferase] S-acetyldihydrolipoyllysine + Thiamin diphosphate (R03270, EC 1.2.4.1). Catalysed by pyruvate dehydrogenase E1 component: B0D95_01790.
Step 3: [Dihydrolipoyllysine-residue acetyltransferase] S-acetyldihydrolipoyllysine <=> Acetyl-CoA + Enzyme N6-(dihydrolipoyl)lysine. Acetyl-CoA + Enzyme N6-(dihydrolipoyl)lysine <=> CoA + [Dihydrolipoyllysine-residue acetyltransferase] S-acetyldihydrolipoyllysine (R02569, EC 2.3.1.12). Catalysed by pyruvate dehydrogenase E2 component (dihydrolipoyllysine-residue acetyltransferase): B0D95_01795.
Alternative to steps 1-3: Pyruvate => Acetyl-CoA. Pyruvate + CoA + NAD+ <=> Acetyl-CoA + CO2 + NADH + H+ (R00209, EC 1.2.1.104). Catalysed by pyruvate dehydrogenase E1 component: B0D95_01790; dihydrolipoyl dehydrogenase: B0D95_03625, B0D95_13645; pyruvate dehydrogenase E2 component (dihydrolipoyllysine-residue acetyltransferase): B0D95_01795.
Step 4: Enzyme N6-(dihydrolipoyl)lysine <=> Enzyme N6-(lipoyl)lysine. Reaction R07618 (B0D95_03625, B0D95_13645), as in step 6 of module M00009.

Modules complete in this genome:
Citrate cycle, first carbon oxidation, oxaloacetate => 2-oxoglutarate (M00010)
Citrate cycle, second carbon oxidation, 2-oxoglutarate => oxaloacetate (M00011)
Citrate cycle (TCA cycle, Krebs cycle) (M00009)
Pyruvate oxidation, pyruvate => acetyl-CoA (M00307)
